Alanine, aspartate and glutamate metabolism in Helicobacter pylori (strain 51)
Subsystem of Path2Models BMID000000142486, a genome-scale metabolic model of Helicobacter pylori (strain 51). It holds 22 reactions and 14 genes.
The model assigns no subsystems; reactions are grouped by the KEGG pathway of their KEGG reaction, so a group may be only a fragment of its pathway. Arrows are two-way because the pipeline did not curate directions.

reaction | equation | compartment | EC | gene rule | PMID
MNXR514_i: N6-(1,2-dicarboxyethyl)AMP AMP-lyase (fumarate-forming) | AMP + fumarate(2-) <-> N(6)-(1,2-dicarboxylatoethyl)-AMP(4-) | intracellular | 4.3.2.2 | KHP_1013 | -
MNXR54990_i: IMP:L-aspartate ligase (GDP-forming) | H(+) + IMP(2-) + L-aspartate(1-) + GTP <-> 2 H(+) + GDP(2-) + N(6)-(1,2-dicarboxylatoethyl)-AMP(4-) + phosphate | intracellular | 6.3.4.4 | KHP_0253 | -
MNXR33037_i: hydrogen-carbonate:L-glutamine amido-ligase (ADP-forming, carbamate-phosphorylating) | H2O + 2 ATP + L-glutamine zwitterion + bicarbonate <-> 2 H(+) + carbamoyl phosphate(2-) + 2 ADP + L-glutamate + phosphate | intracellular | 6.3.5.5 | KHP_0857 or KHP_1133 | -
MNXR856_i: carbamoyl-phosphate:L-aspartate carbamoyltransferase | H(+) + N-carbamoyl-L-aspartate(2-) + phosphate <-> carbamoyl phosphate(2-) + L-aspartate(1-) | intracellular | 2.1.3.2 | KHP_0354 | -
MNXR842_i: L-Asparagine amidohydrolase | NH4(+) + L-aspartate(1-) <-> L-asparagine zwitterion + H2O | intracellular | 3.5.1.1, 3.5.1.38, 3.5.5.4 | KHP_0604 | -
MNXR844_i: L-aspartate:ammonia ligase (AMP-forming) | H(+) + diphosphate(3-) + AMP + L-asparagine zwitterion <-> NH4(+) + ATP + L-aspartate(1-) | intracellular | 6.3.1.1, 6.3.5.4 | KHP_0604 | -
MNXR32641_i: L-Aspartate:2-oxoglutarate aminotransferase | oxaloacetate + L-glutamate <-> 2-oxoglutarate + L-aspartate(1-) | intracellular | 2.6.1.1 | KHP_0651 | -
MNXR33333_i: L-Glutamate:NADP+ oxidoreductase (deaminating) | H2O + NADP(+) + L-glutamate <-> H(+) + NH4(+) + 2-oxoglutarate + NADPH | intracellular | 1.4.1.13, 1.4.1.2, 1.4.1.3, 1.4.1.4 | KHP_0976 or KHP_0651 | -
MNXR32818_i: L-glutamate:NAD+ oxidoreductase (deaminating) | H2O + NAD(+) + L-glutamate <-> H(+) + NADH(2-) + NH4(+) + 2-oxoglutarate | intracellular | 1.4.1.2, 1.4.1.3, 1.4.1.4 | KHP_0976 or KHP_0651 | -
MNXR31608_i: L-glutamate:NAD+ oxidoreductase (transaminating) | H(+) + NADH(2-) + 2-oxoglutarate + L-glutamine zwitterion <-> NAD(+) + 2 L-glutamate | intracellular | 1.4.1.14 | KHP_0651 or KHP_0976 | -
MNXR32767_i: L-Glutamate:ammonia ligase (ADP-forming) | H(+) + L-glutamine zwitterion + ADP + phosphate <-> NH4(+) + ATP + L-glutamate | intracellular | 6.3.1.2 | KHP_0806 | -
MNXR32068_i: (S)-1-pyrroline-5-carboxylate:NAD+ oxidoreductase | 2 H2O + (S)-1-pyrroline-5-carboxylate + NAD(+) <-> H(+) + NADH(2-) + L-glutamate | intracellular | 1.5.1.-, 1.5.1.12 | KHP_0065 | -
MNXR32829_i: (S)-1-pyrroline-5-carboxylate:NADP+ oxidoreductase | 2 H2O + (S)-1-pyrroline-5-carboxylate + NADP(+) <-> H(+) + NADPH + L-glutamate | intracellular | 1.5.1.12 | KHP_0065 | -
MNXR37162_i: L-glutamine:D-fructose-6-phosphate isomerase (deaminating) | L-glutamine zwitterion + beta-D-fructofuranose 6-phosphate(2-) <-> 2-ammonio-2-deoxy-D-glucopyranose 6-phosphate(1-) + L-glutamate | intracellular | 2.6.1.16 | KHP_1383 or KHP_1155 | -
MNXR32746_i: L-Glutamine amidohydrolase | H2O + L-glutamine zwitterion <-> NH4(+) + L-glutamate | intracellular | 1.4.1.13, 1.4.7.1, 3.5.1.2, 3.5.1.38, 4.3.3.6, 6.3.5.4, 6.3.5.5 | KHP_0806 | -
MNXR33036_i: L-aspartate:L-glutamine amido-ligase (AMP-forming) | H2O + ATP + L-glutamine zwitterion + L-aspartate(1-) <-> H(+) + diphosphate(3-) + AMP + L-asparagine zwitterion + L-glutamate | intracellular | 6.3.5.4 | KHP_0604 | -
MNXR31609_i: L-Glutamate:NADP+ oxidoreductase (transaminating) | H(+) + 2-oxoglutarate + L-glutamine zwitterion + NADPH <-> NADP(+) + 2 L-glutamate | intracellular | 1.4.1.13 | KHP_0651 or KHP_0976 | -
MNXR32635_i: L-Alanine:2-oxoglutarate aminotransferase | pyruvate + L-glutamate <-> 2-oxoglutarate + L-alanine zwitterion | intracellular | 2.6.1.2 | KHP_1392 or KHP_0651 | -
MNXR621_i: L-Alanine:NAD+ oxidoreductase (deaminating) | H2O + L-alanine zwitterion + NAD(+) <-> H(+) + NADH(2-) + NH4(+) + pyruvate | intracellular | 1.4.1.1 | KHP_1392 | -
MNXR869_i: L-Aspartate ammonia-lyase | NH4(+) + fumarate(2-) <-> L-aspartate(1-) | intracellular | 3.5.1.38, 4.3.1.1 | KHP_0672 | -
MNXR14595_i: L-alanine:oxaloacetate aminotransferase | pyruvate + L-aspartate(1-) <-> L-alanine zwitterion + oxaloacetate | intracellular | 2.6.1.12 | KHP_1392 | -
MNXR574_i: L-Alanine:glyoxylate aminotransferase | pyruvate + glycine <-> L-alanine zwitterion + glyoxylate | intracellular | 2.6.1.44 | KHP_1392 | -